One subsystem of EMBL GEMs Rhizobium leguminosarum bv trifolii WSM2304, a genome-scale metabolic model of Rhizobium leguminosarum bv trifolii WSM2304: 149 reactions and 157 genes (part 2 of 2).
The model file names no subsystems; reactions are grouped by the subsystem or pathway that their identifiers have in BiGG, VMH, KEGG or MetaCyc, so a group may be only a fragment of its pathway.

- ATP [cytosol] + H2O [cytosol] + Methanesulfonate [periplasm] → ADP [cytosol] + H+ [cytosol] + Methanesulfonate [cytosol] + Phosphate [cytosol]. Methanesulfonate transport via ABC system (periplasm), encoded by (WP_012555587.1 and WP_012555588.1 and WP_012555589.1) or (WP_012555588.1 and WP_012555589.1 and WP_012555933.1) or (WP_012556326.1 and WP_012556327.1 and WP_012556328.1).
- ATP [cytosol] + H2O [cytosol] + Nitrate [periplasm] → ADP [cytosol] + H+ [cytosol] + Nitrate [cytosol] + Phosphate [cytosol]. Nitrate transport via ABC system (periplasm) (EC 3.6.3.26), encoded by WP_012555545.1 and WP_012555547.1.
- H+ [periplasm] + Nitrate [periplasm] → H+ [cytosol] + Nitrate [cytosol]. Nitrate transport in via proton symport (periplasm), encoded by WP_012557454.1.
- 2 H+ [periplasm] + Oxaloacetate [periplasm] → 2 H+ [cytosol] + Oxaloacetate [cytosol]. Oxaloacetate transport via proton symport 2 H  periplasm, encoded by WP_012558461.1 or WP_012559637.1.
- ATP [cytosol] + H2O [cytosol] + Ornithine [periplasm] → ADP [cytosol] + H+ [cytosol] + Ornithine [cytosol] + Phosphate [cytosol]. Ornithine transport via ABC system (periplasm) (EC 3.6.3.21), encoded by WP_003591848.1 and WP_003591850.1 and WP_012555285.1 and WP_012555871.1.
- 2 H+ [periplasm] + Orotate [periplasm] → 2 H+ [cytosol] + Orotate [cytosol]. Orotate transport via proton symport (2 H) (periplasm), encoded by WP_012558461.1.
- Formate [cytosol] + Oxalate [periplasm] ⇌ Oxalate [cytosol] + Formate [periplasm]. Oxalate:Formate antiporter (periplasm), encoded by WP_012555247.1.
- ATP [cytosol] + H2O [cytosol] + 1,2-didodecanoyl-sn-glycerol 3-phosphate [cytosol] → ADP [cytosol] + H+ [cytosol] + Phosphate [cytosol] + 1,2-didodecanoyl-sn-glycerol 3-phosphate [periplasm]. Phosphatidate transport via ABC system (n-C12:0, periplasm), encoded by WP_012559530.1.
- ATP [cytosol] + H2O [cytosol] + 1,2-ditetradecanoyl-sn-glycerol 3-phosphate [cytosol] → ADP [cytosol] + H+ [cytosol] + Phosphate [cytosol] + 1,2-ditetradecanoyl-sn-glycerol 3-phosphate [periplasm]. Phosphatidate transport via ABC system (n-C14:0, periplasm), encoded by WP_012559530.1.
- ATP [cytosol] + H2O [cytosol] + 1,2-ditetradec-7-enoyl-sn-glycerol 3-phosphate [cytosol] → ADP [cytosol] + H+ [cytosol] + Phosphate [cytosol] + 1,2-ditetradec-7-enoyl-sn-glycerol 3-phosphate [periplasm]. Phosphatidate transport via ABC system (n-C14:1, periplasm), encoded by WP_012559530.1.
- ATP [cytosol] + H2O [cytosol] + 1,2-dihexadecanoyl-sn-glycerol 3-phosphate [cytosol] → ADP [cytosol] + H+ [cytosol] + Phosphate [cytosol] + 1,2-dihexadecanoyl-sn-glycerol 3-phosphate [periplasm]. Phosphatidate transport via ABC system (n-C16:0, periplasm), encoded by WP_012559530.1.
- ATP [cytosol] + H2O [cytosol] + 1,2-dihexadec-9-enoyl-sn-glycerol 3-phosphate [cytosol] → ADP [cytosol] + H+ [cytosol] + Phosphate [cytosol] + 1,2-dihexadec-9-enoyl-sn-glycerol 3-phosphate [periplasm]. Phosphatidate transport via ABC system (n-C16:1, periplasm), encoded by WP_012559530.1.
- ATP [cytosol] + H2O [cytosol] + 1,2-dioctadecanoyl-sn-glycerol 3-phosphate [cytosol] → ADP [cytosol] + H+ [cytosol] + Phosphate [cytosol] + 1,2-dioctadecanoyl-sn-glycerol 3-phosphate [periplasm]. Phosphatidate transport via ABC system (n-C18:0, periplasm), encoded by WP_012559530.1.
- ATP [cytosol] + H2O [cytosol] + 1,2-dioctadec-11-enoyl-sn-glycerol 3-phosphate [cytosol] → ADP [cytosol] + H+ [cytosol] + Phosphate [cytosol] + 1,2-dioctadec-11-enoyl-sn-glycerol 3-phosphate [periplasm]. Phosphatidate transport via ABC system (n-C18:1, periplasm), encoded by WP_012559530.1.
- ATP [cytosol] + H2O [cytosol] + Phosphatidylethanolamine (didodecanoyl, n-C12:0) [cytosol] → ADP [cytosol] + H+ [cytosol] + Phosphate [cytosol] + Phosphatidylethanolamine (didodecanoyl, n-C12:0) [periplasm]. Phosphatidylethanolamine transport via ABC system (n-C12:0, periplasm), encoded by WP_012558871.1 or WP_012559530.1.
- ATP [cytosol] + H2O [cytosol] + Phosphatidylethanolamine (ditetradecanoyl, n-C14:0) [cytosol] → ADP [cytosol] + H+ [cytosol] + Phosphate [cytosol] + Phosphatidylethanolamine (ditetradecanoyl, n-C14:0) [periplasm]. Phosphatidylethanolamine transport via ABC system (n-C14:0, periplasm), encoded by WP_012559530.1.
- ATP [cytosol] + H2O [cytosol] + Phosphatidylethanolamine (ditetradec-7-enoyl, n-C14:1) [cytosol] → ADP [cytosol] + H+ [cytosol] + Phosphate [cytosol] + Phosphatidylethanolamine (ditetradec-7-enoyl, n-C14:1) [periplasm]. Phosphatidylethanolamine transport via ABC system (n-C14:1, periplasm), encoded by WP_012559530.1.
- ATP [cytosol] + H2O [cytosol] + Phosphatidylethanolamine (dihexadecanoyl, n-C16:0) [cytosol] → ADP [cytosol] + H+ [cytosol] + Phosphate [cytosol] + Phosphatidylethanolamine (dihexadecanoyl, n-C16:0) [periplasm]. Phosphatidylethanolamine transport via ABC system (n-C16:0, periplasm), encoded by WP_012558871.1 or WP_012559530.1.
- ATP [cytosol] + H2O [cytosol] + Phosphatidylethanolamine (dihexadec-9enoyl, n-C16:1) [cytosol] → ADP [cytosol] + H+ [cytosol] + Phosphate [cytosol] + Phosphatidylethanolamine (dihexadec-9enoyl, n-C16:1) [periplasm]. Phosphatidylethanolamine transport via ABC system (n-C16:1, periplasm), encoded by WP_012558871.1 or WP_012559530.1.
- ATP [cytosol] + H2O [cytosol] + Phosphatidylethanolamine (dioctadecanoyl, n-C18:0) [cytosol] → ADP [cytosol] + H+ [cytosol] + Phosphate [cytosol] + Phosphatidylethanolamine (dioctadecanoyl, n-C18:0) [periplasm]. Phosphatidylethanolamine transport via ABC system (n-C18:0, periplasm), encoded by WP_012558871.1 or WP_012559530.1.
- ATP [cytosol] + H2O [cytosol] + Phosphatidylethanolamine (dioctadec-11-enoyl, n-C18:1) [cytosol] → ADP [cytosol] + H+ [cytosol] + Phosphate [cytosol] + Phosphatidylethanolamine (dioctadec-11-enoyl, n-C18:1) [periplasm]. Phosphatidylethanolamine transport via ABC system (n-C18:1, periplasm), encoded by WP_012558871.1 or WP_012559530.1.
- ATP [cytosol] + H2O [cytosol] + Phosphatidylglycerol (didodecanoyl, n-C12:0) [cytosol] → ADP [cytosol] + H+ [cytosol] + Phosphate [cytosol] + Phosphatidylglycerol (didodecanoyl, n-C12:0) [periplasm]. Phosphatidylglycerol transport via ABC system (n-C12:0, periplasm), encoded by WP_012559530.1.
- ATP [cytosol] + H2O [cytosol] + Phosphatidylglycerol (ditetradecanoyl, n-C14:0) [cytosol] → ADP [cytosol] + H+ [cytosol] + Phosphate [cytosol] + Phosphatidylglycerol (ditetradecanoyl, n-C14:0) [periplasm]. Phosphatidylglycerol transport via ABC system (n-C14:0, periplasm), encoded by WP_012559530.1.
- ATP [cytosol] + H2O [cytosol] + Phosphatidylglycerol (ditetradec-7-enoyl, n-C14:1) [cytosol] → ADP [cytosol] + H+ [cytosol] + Phosphate [cytosol] + Phosphatidylglycerol (ditetradec-7-enoyl, n-C14:1) [periplasm]. Phosphatidylglycerol transport via ABC system (n-C14:1, periplasm), encoded by WP_012559530.1.
- ATP [cytosol] + H2O [cytosol] + Phosphatidylglycerol (dihexadecanoyl, n-C16:0) [cytosol] → ADP [cytosol] + H+ [cytosol] + Phosphate [cytosol] + Phosphatidylglycerol (dihexadecanoyl, n-C16:0) [periplasm]. Phosphatidylglycerol transport via ABC system (n-C16:0, periplasm), encoded by WP_012559530.1.
- ATP [cytosol] + H2O [cytosol] + Phosphatidylglycerol (dihexadec-9-enoyl, n-C16:1) [cytosol] → ADP [cytosol] + H+ [cytosol] + Phosphate [cytosol] + Phosphatidylglycerol (dihexadec-9-enoyl, n-C16:1) [periplasm]. Phosphatidylglycerol transport via ABC system (n-C16:1, periplasm), encoded by WP_012559530.1.
- ATP [cytosol] + H2O [cytosol] + Phosphatidylglycerol (dioctadecanoyl, n-C18:0) [cytosol] → ADP [cytosol] + H+ [cytosol] + Phosphate [cytosol] + Phosphatidylglycerol (dioctadecanoyl, n-C18:0) [periplasm]. Phosphatidylglycerol transport via ABC system (n-C18:0, periplasm), encoded by WP_012559530.1.
- ATP [cytosol] + H2O [cytosol] + Phosphatidylglycerol (dioctadec-11-enoyl, n-C18:1) [cytosol] → ADP [cytosol] + H+ [cytosol] + Phosphate [cytosol] + Phosphatidylglycerol (dioctadec-11-enoyl, n-C18:1) [periplasm]. Phosphatidylglycerol transport via ABC system (n-C18:1, periplasm), encoded by WP_012559530.1.
- ATP [cytosol] + H2O [cytosol] + Phosphatidylglycerophosphate (didodecanoyl, n-C12:0) [cytosol] → ADP [cytosol] + H+ [cytosol] + Phosphate [cytosol] + Phosphatidylglycerophosphate (didodecanoyl, n-C12:0) [periplasm]. Phosphatidylglycerophosphate transport via ABC system (n-C12:0, periplasm), encoded by WP_012558871.1 or WP_012559530.1.
- ATP [cytosol] + H2O [cytosol] + Phosphatidylglycerophosphate (ditetradecanoyl, n-C14:0) [cytosol] → ADP [cytosol] + H+ [cytosol] + Phosphate [cytosol] + Phosphatidylglycerophosphate (ditetradecanoyl, n-C14:0) [periplasm]. Phosphatidylglycerophosphate transport via ABC system (n-C14:0, periplasm), encoded by WP_012559530.1.
- ATP [cytosol] + H2O [cytosol] + Phosphatidylglycerophosphate (ditetradec-7-enoyl, n-C14:1) [cytosol] → ADP [cytosol] + H+ [cytosol] + Phosphate [cytosol] + Phosphatidylglycerophosphate (ditetradec-7-enoyl, n-C14:1) [periplasm]. Phosphatidylglycerophosphate transport via ABC system (n-C14:1, periplasm), encoded by WP_012559530.1.
- ATP [cytosol] + H2O [cytosol] + Phosphatidylglycerophosphate (dihexadecanoyl, n-C16:0) [cytosol] → ADP [cytosol] + H+ [cytosol] + Phosphate [cytosol] + Phosphatidylglycerophosphate (dihexadecanoyl, n-C16:0) [periplasm]. Phosphatidylglycerophosphate transport via ABC system (n-C16:0, periplasm), encoded by WP_012558871.1 or WP_012559530.1.
- ATP [cytosol] + H2O [cytosol] + Phosphatidylglycerophosphate (dihexadec-9-enoyl, n-C16:1) [cytosol] → ADP [cytosol] + H+ [cytosol] + Phosphate [cytosol] + Phosphatidylglycerophosphate (dihexadec-9-enoyl, n-C16:1) [periplasm]. Phosphatidylglycerophosphate transport via ABC system (n-C16:1, periplasm), encoded by WP_012558871.1 or WP_012559530.1.
- ATP [cytosol] + H2O [cytosol] + Phosphatidylglycerophosphate (dioctadecanoyl, n-C18:0) [cytosol] → ADP [cytosol] + H+ [cytosol] + Phosphate [cytosol] + Phosphatidylglycerophosphate (dioctadecanoyl, n-C18:0) [periplasm]. Phosphatidylglycerophosphate transport via ABC system (n-C18:0, periplasm), encoded by WP_012558871.1 or WP_012559530.1.
- ATP [cytosol] + H2O [cytosol] + Phosphatidylglycerophosphate (dioctadec-11-enoyl, n-C18:1) [cytosol] → ADP [cytosol] + H+ [cytosol] + Phosphate [cytosol] + Phosphatidylglycerophosphate (dioctadec-11-enoyl, n-C18:1) [periplasm]. Phosphatidylglycerophosphate transport via ABC system (n-C18:1, periplasm), encoded by WP_012558871.1 or WP_012559530.1.
- H2O [cytosol] + Diphosphate [cytosol] → 2 Phosphate [cytosol] + H+ [periplasm]. Inorganic diphosphatase (one proton translocation) (periplasm) (EC 3.6.1.1), encoded by WP_003587418.1.
- Sodium [periplasm] + Propionate (n-C3:0) [periplasm] → Sodium [cytosol] + Propionate (n-C3:0) [cytosol]. Na+/Propionate symporter (periplasm), no gene assigned.
- H+ [periplasm] + Phenylpropanoate [periplasm] ⇌ H+ [cytosol] + Phenylpropanoate [cytosol]. 3-phenylpropionate transport via proton symport, reversible (periplasm), encoded by WP_012557846.1.
- ATP [cytosol] + H2O [cytosol] + L-Proline [periplasm] → ADP [cytosol] + H+ [cytosol] + Phosphate [cytosol] + L-Proline [cytosol]. L-proline transport via ABC system (periplasm), encoded by (WP_003592986.1 and WP_003592987.1 and WP_012558540.1) or (WP_012555857.1 and WP_012559795.1 and WP_012559797.1) or (WP_003586709.1 and WP_003586711.1 and WP_012557532.1 and WP_012557533.1).
- H+ [periplasm] + L-Proline [periplasm] ⇌ H+ [cytosol] + L-Proline [cytosol]. L-proline reversible transport via proton symport (periplasm), encoded by WP_012559365.1.
- ATP [cytosol] + H2O [cytosol] + L-Prolinylglycine [periplasm] → ADP [cytosol] + H+ [cytosol] + Phosphate [cytosol] + L-Prolinylglycine [cytosol]. L-Prolinylglycine (Pro-Gly) transport via ABC system (periplasm), encoded by WP_003588411.1 and WP_003588415.1 and WP_003588419.1 and WP_012556648.1 and WP_012556649.1.
- ATP [cytosol] + H2O [cytosol] + Putrescine [periplasm] → ADP [cytosol] + H+ [cytosol] + Phosphate [cytosol] + Putrescine [cytosol]. Putrescine transport via ABC system (periplasm) (EC 3.6.3.31), encoded by WP_012559955.1 or (WP_003588469.1 and WP_003588470.1 and WP_012556638.1 and WP_012556639.1) or (WP_003592159.1 and WP_012555749.1 and WP_012555751.1 and WP_012556036.1) or (WP_003592159.1 and WP_012555751.1 and WP_012556036.1 and WP_012557674.1) or (WP_012559005.1 and WP_012559006.1 and WP_012559007.1 and WP_012559008.1) or (WP_012559512.1 and WP_012559952.1 and WP_012559953.1 and WP_012559955.1).
- H+ [periplasm] + Putrescine [periplasm] → H+ [cytosol] + Putrescine [cytosol]. Putrescine transport in via proton symport, encoded by WP_012555508.1.
- ATP [cytosol] + H2O [cytosol] + D-Ribose [periplasm] → ADP [cytosol] + H+ [cytosol] + Phosphate [cytosol] + D-Ribose [cytosol]. D-ribose transport via ABC system (periplasm) (EC 3.6.3.17), encoded by WP_012558611.1 or (WP_003586511.1 and WP_012557648.1 and WP_012557649.1) or (WP_003586511.1 and WP_012556462.1 and WP_012557649.1 and WP_012557650.1) or (WP_003586511.1 and WP_012557648.1 and WP_012557649.1 and WP_012557650.1).
- ATP [cytosol] + H2O [cytosol] + Sulfite [periplasm] → ADP [cytosol] + H+ [cytosol] + Phosphate [cytosol] + Sulfite [cytosol]. Sulfite transport via ABC system (periplasm), encoded by WP_003594557.1 and WP_012555212.1 and WP_012555213.1 and WP_012555214.1.
- ATP [cytosol] + H2O [cytosol] + Sulfoacetate [periplasm] → ADP [cytosol] + H+ [cytosol] + Phosphate [cytosol] + Sulfoacetate [cytosol]. Sulfoacetate transport via ABC system (periplasm), encoded by (WP_012555587.1 and WP_012555588.1 and WP_012555589.1) or (WP_012555588.1 and WP_012555589.1 and WP_012555933.1).
- D-tartrate [periplasm] ⇌ D-tartrate [cytosol]. D Tartrate facilitated transport periplasm, no gene assigned.
- ATP [cytosol] + H2O [cytosol] + Taurine [periplasm] → ADP [cytosol] + H+ [cytosol] + Phosphate [cytosol] + Taurine [cytosol]. Taurine transport via ABC system (periplasm) (EC 3.6.3.36), encoded by (WP_012555588.1 and WP_012555589.1 and WP_012555933.1) or (WP_012556326.1 and WP_012556327.1 and WP_012556328.1).
- H+ [periplasm] + L-Tyrosine [periplasm] ⇌ H+ [cytosol] + L-Tyrosine [cytosol]. L-tyrosine reversible transport via proton symport (periplasm), encoded by WP_012559136.1 or WP_012559908.1.
- H+ [periplasm] + 4-Hydroxybenzoate [periplasm] ⇌ 4-Hydroxybenzoate [cytosol] + H+ [cytosol]. UHBZ1t LPAREN pp RPAREN, encoded by WP_012557006.1.
- H+ [periplasm] + Uridine [periplasm] ⇌ H+ [cytosol] + Uridine [cytosol]. Uridine transport in via proton symport (periplasm), no gene assigned.
- ATP [cytosol] + H2O [cytosol] + L-Valine [periplasm] → ADP [cytosol] + H+ [cytosol] + Phosphate [cytosol] + L-Valine [cytosol]. L-valine transport via ABC system (periplasm), encoded by (WP_003586709.1 and WP_003586711.1 and WP_012557532.1 and WP_012557533.1) or (WP_003581862.1 and WP_003590537.1 and WP_012555837.1 and WP_012558544.1 and WP_041671759.1) or (WP_003581862.1 and WP_003590537.1 and WP_012558544.1 and WP_012558738.1 and WP_041671759.1) or (WP_003592348.1 and WP_012555529.1 and WP_012555839.1 and WP_012558827.1 and WP_012559756.1).
- ATP [cytosol] + H2O [cytosol] + D-Xylose [periplasm] → ADP [cytosol] + H+ [cytosol] + Phosphate [cytosol] + D-Xylose [cytosol]. D-xylose transport via ABC system (periplasm), encoded by WP_012558610.1 and WP_012558611.1 and WP_012558621.1.
- H+ [periplasm] + L-Xylulose [periplasm] → H+ [cytosol] + L-Xylulose [cytosol]. L-xylulose transport in via proton symport (periplasm), no gene assigned.
- ATP [cytosol] + H2O [cytosol] + L-Arabinose [periplasm] → ADP [cytosol] + L-Arabinose [cytosol] + H+ [cytosol] + Phosphate [cytosol]. L-arabinose transport via ABC system (periplasm) (EC 3.6.3.17), encoded by WP_012559048.1 and WP_012559049.1 and WP_088930286.1.
- L-Arabinose [cytosol] + H+ [periplasm] → H+ [cytosol] + L-Arabinose [periplasm]. L-arabinose transport via proton antiport (periplasm), encoded by WP_012558466.1.
- ATP [cytosol] + H2O [cytosol] + L-Arginine [periplasm] → ADP [cytosol] + L-Arginine [cytosol] + H+ [cytosol] + Phosphate [cytosol]. L-arginine transport via ABC system (periplasm) (EC 3.6.3.21), encoded by (WP_012556087.1 and WP_012556272.1) or (WP_003586709.1 and WP_003586711.1 and WP_012557532.1 and WP_012557533.1) or (WP_003591848.1 and WP_003591850.1 and WP_012555285.1 and WP_012555871.1).
- L-Arginine [cytosol] + H+ [periplasm] → H+ [cytosol] + L-Arginine [periplasm]. L-arginine transport out via proton antiport (cytoplasm to periplasm), encoded by WP_012557977.1.
- ATP [cytosol] + H2O [cytosol] + L-Cysteine [periplasm] → ADP [cytosol] + L-Cysteine [cytosol] + H+ [cytosol] + Phosphate [cytosol]. L-cysteine uptake via ABC system (periplasm) (EC 3.6.3.21), encoded by WP_003589639.1 and WP_012555665.1 and WP_012556087.1.
- L-Cysteine [cytosol] → L-Cysteine [periplasm]. L-cysteine export via facilitated transport, encoded by WP_012558323.1 or WP_012558386.1 or WP_012558607.1 or WP_049778338.1.
- ATP [cytosol] + H2O [cytosol] + D Arabinose [periplasm] → ADP [cytosol] + H+ [cytosol] + Phosphate [cytosol] + D Arabinose [cytosol]. D-arabinose transport via ABC system (periplasm), encoded by WP_012559048.1 and WP_012559049.1 and WP_088930286.1.
- H+ [periplasm] + D Arabinose [cytosol] → H+ [cytosol] + D Arabinose [periplasm]. D-arabinose transport via proton antiport (periplasm), encoded by WP_012555656.1 or WP_012558466.1.
- H+ [cytosol] + Indole [cytosol] → H+ [periplasm] + Indole [periplasm]. Indole transport via proton symport, irreversible (periplasm), encoded by WP_041671717.1 or (WP_012558749.1 and WP_012558800.1) or (WP_012558800.1 and WP_041671717.1).
- H+ [periplasm] + Indole [periplasm] ⇌ H+ [cytosol] + Indole [cytosol]. Indole transport via proton symport, reversible (periplasm), no gene assigned.
- ATP [cytosol] + H2O [cytosol] + L-Lysine [periplasm] → ADP [cytosol] + H+ [cytosol] + L-Lysine [cytosol] + Phosphate [cytosol]. L-lysine transport via ABC system (periplasm) (EC 3.6.3.21), encoded by (WP_012556087.1 and WP_012556272.1) or (WP_003569151.1 and WP_003591848.1 and WP_012555285.1 and WP_012555871.1) or (WP_003569151.1 and WP_012556651.1 and WP_012557911.1 and WP_012559037.1) or (WP_003591848.1 and WP_003591850.1 and WP_012555285.1 and WP_012555871.1).
- L-Lysine [cytosol] + H+ [periplasm] → H+ [cytosol] + L-Lysine [periplasm]. L-lysine transport out via proton antiport (cytoplasm to periplasm), encoded by WP_012557159.1 or WP_012557977.1.
- ATP [cytosol] + H2O [cytosol] + Spermidine [periplasm] → ADP [cytosol] + H+ [cytosol] + Phosphate [cytosol] + Spermidine [cytosol]. Spermidine transport via ABC system (periplasm) (EC 3.6.3.31), encoded by (WP_003592159.1 and WP_012555749.1 and WP_012555751.1 and WP_012556036.1) or (WP_003592159.1 and WP_012555751.1 and WP_012556036.1 and WP_012557674.1) or (WP_012559005.1 and WP_012559006.1 and WP_012559007.1 and WP_012559008.1) or (WP_012559512.1 and WP_012559952.1 and WP_012559953.1 and WP_012559955.1).
- Spermidine [cytosol] + H+ [periplasm] → H+ [cytosol] + Spermidine [periplasm]. Spermidine transport out via proton antiport (periplasm), encoded by WP_012555979.1 and WP_012558693.1.
- 2 H+ [periplasm] + Succinate [periplasm] → 2 H+ [cytosol] + Succinate [cytosol]. Succinate transport via proton symport (2 H) (periplasm), encoded by WP_012558461.1.
- Succinate [cytosol] + H+ [periplasm] → H+ [cytosol] + Succinate [periplasm]. Succinate transport out via proton antiport (periplasm), no gene assigned.
- ATP [cytosol] + H2O [cytosol] + L-Threonine [periplasm] → ADP [cytosol] + H+ [cytosol] + Phosphate [cytosol] + L-Threonine [cytosol]. L-threonine transport via ABC system (periplasm), encoded by (WP_003581862.1 and WP_003590537.1 and WP_012555837.1 and WP_012558544.1 and WP_041671759.1) or (WP_003581862.1 and WP_003590537.1 and WP_012558544.1 and WP_012558738.1 and WP_041671759.1).
- L-Threonine [cytosol] + H+ [periplasm] → H+ [cytosol] + L-Threonine [periplasm]. L-threonine efflux transport via proton antiport (periplasm), encoded by WP_012558062.1 or WP_012559581.1 or WP_012559637.1.

Subsystem: Transport, Inner Membrane